One subsystem of MegaModel for ASV00082;seqs=402005;samples=650 from 1 members (ModelSEED/MicrobiomeNotebooks), a genome-scale metabolic model of an organism or community that the file does not name: 34 reactions and 27 genes.
The model file names no subsystems; reactions are grouped by the subsystem or pathway that their identifiers have in BiGG, VMH, KEGG or MetaCyc, so a group may be only a fragment of its pathway.

1. 3-oxoacyl-[acyl-carrier-protein] reductase (n-C4:0), EC 1.1.1.100
   Acetoacetyl-ACP + H+ + NADPH ⇌ (3R)-3-Hydroxyacyl-[acyl-carrier protein] + NADP+  (cytosol)
   Genes: BN3261_RS10675 or BN3261_RS11870 or BN3261_RS06395
   MetaNetX MNXR74285

2. 3-oxoacyl-[acyl-carrier-protein] synthase (n-C10:0), EC 2.3.1.41
   Malonyl-[acyl-carrier protein] + Octanoyl-ACP (n-C8:0ACP) + H+ → CO2 + 3-Oxodecanoyl-[acyl-carrier protein] + acyl carrier protein  (cytosol)
   Genes: BN3261_RS10690 and BN3261_RS10670
   MetaNetX MNXR81380

3. 3-oxoacyl-[acyl-carrier-protein] reductase (n-C10:0), EC 1.1.1.100
   3-Oxodecanoyl-[acyl-carrier protein] + H+ + NADPH ⇌ (R)-3-Hydroxydecanoyl-[acyl-carrier protein] + NADP+  (cytosol)
   Genes: BN3261_RS10675 or BN3261_RS11870 or BN3261_RS06395
   MetaNetX MNXR68183

4. 3-oxoacyl-[acyl-carrier-protein] synthase (n-C12:0), EC 2.3.1.41
   Decanoyl-ACP (n-C10:0ACP) + H+ + Malonyl-[acyl-carrier protein] → 3-Oxododecanoyl-[acyl-carrier protein] + acyl carrier protein + CO2  (cytosol)
   Genes: BN3261_RS10690 and BN3261_RS10670
   MetaNetX MNXR81381

5. 3-oxoacyl-[acyl-carrier-protein] reductase (n-C12:0), EC 1.1.1.100
   3-Oxododecanoyl-[acyl-carrier protein] + H+ + NADPH ⇌ (R)-3-Hydroxydodecanoyl-[acyl-carrier protein] + NADP+  (cytosol)
   Genes: BN3261_RS06395 or BN3261_RS10675 or BN3261_RS11870
   MetaNetX MNXR68184

6. 3-oxoacyl-[acyl-carrier-protein] synthase (n-C14:0), EC 2.3.1.41
   Dodecanoyl-ACP (n-C12:0ACP) + H+ + Malonyl-[acyl-carrier protein] → 3-Oxotetradecanoyl-[acyl-carrier protein] + acyl carrier protein + CO2  (cytosol)
   Genes: BN3261_RS10670 and BN3261_RS10690
   MetaNetX MNXR81382

7. 3-oxoacyl-[acyl-carrier-protein] reductase (n-C14:0), EC 1.1.1.100
   3-Oxotetradecanoyl-[acyl-carrier protein] + H+ + NADPH ⇌ (R)-3-Hydroxytetradecanoyl-[acyl-carrier protein] + NADP+  (cytosol)
   Genes: BN3261_RS06395 or BN3261_RS11870 or BN3261_RS10675
   MetaNetX MNXR68185

8. 3-oxoacyl-[acyl-carrier-protein] synthase (n-C16:0), EC 2.3.1.41
   Myristoyl-ACP (n-C14:0ACP) + H+ + Malonyl-[acyl-carrier protein] → 3-Oxohexadecanoyl-[acyl-carrier protein] + acyl carrier protein + CO2  (cytosol)
   Genes: BN3261_RS10670 and BN3261_RS10690
   MetaNetX MNXR81383

9. 3-oxoacyl-[acyl-carrier-protein] reductase (n-C16:0), EC 1.1.1.100
   3-Oxohexadecanoyl-[acyl-carrier protein] + H+ + NADPH ⇌ R-3-hydroxypalmitoyl-[acyl-carrier protein] + NADP+  (cytosol)
   Genes: BN3261_RS06395 or BN3261_RS10675 or BN3261_RS11870
   MetaNetX MNXR68186

10. 3-oxoacyl-[acyl-carrier-protein] synthase (n-C18:0), EC 2.3.1.41
   Palmitoyl-ACP (n-C16:0ACP) + H+ + Malonyl-[acyl-carrier protein] → 3-Oxooctadecanoyl-[acyl-carrier protein] + acyl carrier protein + CO2  (cytosol)
   Genes: BN3261_RS10670 and BN3261_RS10690
   MetaNetX MNXR79893

11. 3-oxoacyl-[acyl-carrier-protein] reductase (n-C18:0), EC 1.1.1.100
   3-Oxooctadecanoyl-[acyl-carrier protein] + H+ + NADPH ⇌ (R)-3-Hydroxyoctadecanoyl-[acyl-carrier protein] + NADP+  (cytosol)
   Genes: BN3261_RS06395 or BN3261_RS10675 or BN3261_RS11870
   MetaNetX MNXR27735

12. 3-oxoacyl-[acyl-carrier-protein] synthase (n-C6:0), EC 2.3.1.41
   Butyryl-ACP (n-C4:0ACP) + H+ + Malonyl-[acyl-carrier protein] → 3-Oxohexanoyl-[acyl-carrier protein] + acyl carrier protein + CO2  (cytosol)
   Genes: BN3261_RS10670 and BN3261_RS10690
   MetaNetX MNXR81385

13. 3-oxoacyl-[acyl-carrier-protein] reductase (n-C6:0), EC 1.1.1.100
   3-Oxohexanoyl-[acyl-carrier protein] + H+ + NADPH ⇌ (R)-3-Hydroxyhexanoyl-[acyl-carrier protein] + NADP+  (cytosol)
   Genes: BN3261_RS06395 or BN3261_RS10675 or BN3261_RS11870
   MetaNetX MNXR68190

14. 3-oxoacyl-[acyl-carrier-protein] synthase (n-C8:0), EC 2.3.1.41
   Hexanoyl-ACP (n-C6:0ACP) + H+ + Malonyl-[acyl-carrier protein] → 3-Oxooctanoyl-[acyl-carrier protein] + acyl carrier protein + CO2  (cytosol)
   Genes: BN3261_RS10670 and BN3261_RS10690
   MetaNetX MNXR81386

15. 3-oxoacyl-[acyl-carrier-protein] reductase (n-C8:0), EC 1.1.1.100
   3-Oxooctanoyl-[acyl-carrier protein] + H+ + NADPH ⇌ (R)-3-Hydroxyoctanoyl-[acyl-carrier protein] + NADP+  (cytosol)
   Genes: BN3261_RS11870 or BN3261_RS10675 or BN3261_RS06395
   MetaNetX MNXR68191

16. glucosamine-1-phosphate N-acetyltransferase, EC 2.3.1.157
   D-Glucosamine 1-phosphate + Acetyl-CoA → N-Acetyl-D-glucosamine 1-phosphate + CoA + H+  (cytosol)
   Genes: unknown gene and BN3261_RS11545
   MetaNetX MNXR2417

17. UDP-N-Acetylglucosamine Diphosphorylase, EC 2.7.7.23
   N-Acetyl-D-glucosamine 1-phosphate + H+ + UTP → Diphosphate + UDP-N-acetyl-alpha-D-glucosamine(2-)  (cytosol)
   Genes: BN3261_RS11545 and unknown gene
   MetaNetX MNXR105033

18. UDP-N-acetylglucosamine:undecaprenylphosphate N-acetylglucosamine -1-phosphate transferase, EC 2.7.8.33
   UDP-N-acetyl-alpha-D-glucosamine(2-) + Undecaprenyl phosphate → UMP + Undecaprenyl diphospho N-acetyl-glucosamine  (cytosol)
   MetaNetX MNXR81467

19. UDP-N-acetylglucosamine 2-epimerase, EC 5.1.3.14
   UDP-N-acetyl-alpha-D-glucosamine(2-) ⇌ UDP-N-acetyl-D-mannosamine  (cytosol)
   MetaNetX MNXR55976

20. UDP-N-acetylglucosamine-N-acetylmuramyl-(pentapeptide)pyrophosphoryl-undecaprenol N-acetylglucosamine transferase, EC 2.4.1.227
   UDP-N-acetyl-alpha-D-glucosamine(2-) + Undecaprenyl-diphospho-N-acetylmuramoyl-L-alanyl-D-glutamyl-meso-2,6-diaminopimeloyl-D-alanyl-D-alanine → H+ + Undecaprenyl-diphospho-N-acetylmuramoyl-(N-acetylglucosamine)-L-ala-D-glu-meso-2,6-diaminopimeloyl-D-ala-D-ala + UDP  (cytosol)
   Genes: BN3261_RS10330
   MetaNetX MNXR55985

21. Glucose-1-Phosphate Thymidylyltransferase, EC 2.7.7.24
   dTTP + D-Glucose 1-phosphate + H+ → dTDP-glucose(2-) + Diphosphate  (cytosol)
   Genes: BN3261_RS11625
   MetaNetX MNXR69063

22. DTDPglucose 4, 6-Dehydratase, EC 4.2.1.46
   dTDP-glucose(2-) → dTDP-4-dehydro-6-deoxy-alpha-D-glucose(2-) + H2O  (cytosol)
   Genes: BN3261_RS09185 or BN3261_RS11630
   MetaNetX MNXR5009

23. DTDP-4-Dehydrorhamnose 3, 5-Epimerase, EC 5.1.3.13
   dTDP-4-dehydro-6-deoxy-alpha-D-glucose(2-) → dTDP-4-dehydro-6-deoxy-L-mannose(2-)  (cytosol)
   Genes: BN3261_RS09635
   MetaNetX MNXR74752

24. Glutamine-Fructose-6-Phosphate Transaminase, EC 2.6.1.16
   D-Fructose 6-phosphate + L-glutamine → D-Glucosamine 6-phosphate + L-glutamate  (cytosol)
   Genes: BN3261_RS11645 or BN3261_RS07475
   MetaNetX MNXR100107

25. phosphoglucosamine mutase, EC 5.4.2.10
   D-Glucosamine 1-phosphate ⇌ D-Glucosamine 6-phosphate  (cytosol)
   Genes: BN3261_RS11650 or BN3261_RS02710 or BN3261_RS15680
   MetaNetX MNXR4183

26. glutamate racemase, EC 5.1.1.3
   D-Glutamate ⇌ L-glutamate  (cytosol)
   Genes: BN3261_RS11385
   MetaNetX MNXR31606

27. UDP-N-acetylenolpyruvoylglucosamine reductase, EC 1.1.1.158
   H+ + NADPH + UDP-N-acetyl-3-O-(1-carboxyvinyl)-D-glucosamine → NADP+ + UDP-N-acetylmuramate  (cytosol)
   Genes: BN3261_RS01740
   MetaNetX MNXR55988

28. UDP-N-acetylmuramoyl-L-alanine synthetase, EC 6.3.2.8
   UDP-N-acetylmuramate + L-alanine + ATP → ADP + H+ + phosphate + UDP-N-acetylmuramoyl-L-alanine  (cytosol)
   Genes: BN3261_RS10245
   MetaNetX MNXR55986

29. UDP-N-acetylmuramoyl-L-alanyl-D-glutamate synthetase, EC 6.3.2.9
   UDP-N-acetylmuramoyl-L-alanine + ATP + D-Glutamate → ADP + H+ + phosphate + UDP-N-acetylmuramoyl-L-alanyl-D-glutamate  (cytosol)
   Genes: BN3261_RS15940
   MetaNetX MNXR5205

30. UDP-N-acetylmuramoyl-L-alanyl-D-glutamyl-meso-2,6-diaminopimelate synthetase, EC 6.3.2.13
   UDP-N-acetylmuramoyl-L-alanyl-D-glutamate + meso-2,6-Diaminoheptanedioate + ATP → UDP-N-acetylmuramoyl-L-alanyl-D-gamma-glutamyl-meso-2,6-diaminopimelate + ADP + H+ + phosphate  (cytosol)
   Genes: BN3261_RS15830
   MetaNetX MNXR5186

31. UDP-N-acetylmuramoyl-L-alanyl-D-glutamyl-meso-2,6-diaminopimeloyl-D-alanyl-D-alanine synthetase, EC 6.3.2.15
   D-Alanyl-D-alanine + ATP + UDP-N-acetylmuramoyl-L-alanyl-D-gamma-glutamyl-meso-2,6-diaminopimelate → ADP + H+ + phosphate + UDP-N-acetylmuramoyl-L-alanyl-D-glutamyl-meso-2,6-diaminopimeloyl-D-alanyl-D-alanine  (cytosol)
   MetaNetX MNXR5251

32. phospho-N-acetylmuramoyl-pentapeptide-transferase (meso-2,6-diaminopimelate), EC 2.7.8.13
   UDP-N-acetylmuramoyl-L-alanyl-D-glutamyl-meso-2,6-diaminopimeloyl-D-alanyl-D-alanine + Undecaprenyl phosphate → Undecaprenyl-diphospho-N-acetylmuramoyl-L-alanyl-D-glutamyl-meso-2,6-diaminopimeloyl-D-alanyl-D-alanine + UMP  (cytosol)
   Genes: BN3261_RS15935
   MetaNetX MNXR4101

33. undecaprenyl-diphosphatase, EC 3.6.1.27
   H2O + Undecaprenyl diphosphate → H+ + phosphate + Undecaprenyl phosphate  (cytosol)
   Genes: BN3261_RS05305 or BN3261_RS09540
   MetaNetX MNXR55989

34. UDPgalactopyranose mutase, EC 5.4.99.9
   UDP-D-galactose(2-) → UDP-D-galacto-1,4-furanose  (cytosol)
   Genes: BN3261_RS05110 or BN3261_RS09160 or BN3261_RS09135
   MetaNetX MNXR55999

Genes: BN3261_RS10675, BN3261_RS11870, BN3261_RS06395, BN3261_RS10690, BN3261_RS10670, BN3261_RS11545, BN3261_RS11625, BN3261_RS11645, BN3261_RS07475, BN3261_RS11385, BN3261_RS15935, BN3261_RS11650, BN3261_RS02710, BN3261_RS15680, BN3261_RS09635, BN3261_RS09185, BN3261_RS11630, BN3261_RS15830, BN3261_RS10330, BN3261_RS15940, BN3261_RS10245, BN3261_RS01740, BN3261_RS05305, BN3261_RS09540, BN3261_RS05110, BN3261_RS09160, BN3261_RS09135

Subsystem: Cell Envelope Biosynthesis